One subsystem of SRR9219825.asm1 (Gibbons-Lab/2021_microbiome_course_data), a genome-scale metabolic model of an organism or community that the file does not name: 6 reactions and 4 genes.
The model file names no subsystems; reactions are grouped by the subsystem or pathway that their identifiers have in BiGG, VMH, KEGG or MetaCyc, so a group may be only a fragment of its pathway.

reaction | equation | compartment | EC | gene rule | PMID
Allantoinase | Allantoin + H2O → Allantoate + H+ | cytosol | 3.5.2.5 | k141_20_236 | -
Carboxylic acid dissociation | CO2 + H2O ⇌ Carbonic acid | cytosol | - | k141_61_38 | -
Nitrite Reductase (Ubiquinole-8, periplasm) | 2 H+ [periplasm] + Nitrite [periplasm] + 3 Ubiquinol-8 [cytosol] → 2 H2O [periplasm] + Ammonium [periplasm] + 3 Ubiquinone-8 [cytosol] | several | - | - | -
Ureidoglycolate hydrolase | H2O + 2 H+ + (-)-Ureidoglycolate → CO2 + Glyoxylate + 2 Ammonium | cytosol | 3.5.1.116, 3.5.3.19 | - | -
Glutamate dehydrogenase (NAD) | L-Glutamate + H2O + NAD+ ⇌ 2-Oxoglutarate + 2 H+ + NADH + Ammonia | cytosol | 1.4.1.2, 1.4.1.3, 1.4.1.4 | k141_61_32 | -
L-glutamate ferredoxin oxidoreductase | 2-Oxoglutarate + 2 Reduced ferredoxin + L-Glutamine + 2 H+ → 2 Oxidized ferredoxin + 2 L-Glutamate | cytosol | 1.4.7.1 | k141_20_248 | -

Subsystem: Nitrogen metabolism